Path2Models BMID000000141433: Glycerophospholipid metabolism
Organism: Streptococcus suis (strain BM407)
15 reactions and 19 genes.
The model assigns no subsystems; reactions are grouped by the KEGG pathway of their KEGG reaction, so a group may be only a fragment of its pathway. Arrows are two-way because the pipeline did not curate directions.

1. sn-Glycero-3-phosphoethanolamine glycerophosphohydrolase (MNXR2803_i), EC 3.1.4.2, 3.1.4.46
   H2O + sn-glycero-3-phosphoethanolamine zwitterion <=> H(+) + ethanolamine + sn-glycerol 3-phosphate(2-)  (intracellular)
   Genes: SSUBM407_RS01025 [SSUBM407_0177]

2. acyl-CoA:sn-glycerol-3-phosphate 1-O-acyltransferase (MNXR6027_i), EC 2.3.1.15
   CoA + 1-acyl-sn-glycerol 3-phosphate <=> acyl-CoA + sn-glycerol 3-phosphate(2-)  (intracellular)
   Genes: plsX [SSUBM407_0023] or plsY [SSUBM407_1124] or MetaCyc_GJD0_43_MONOMER or MetaCyc_GJD0_1197_MONOMER

3. acyl-CoA:1-acyl-sn-glycerol-3-phosphate 2-O-acyltransferase (MNXR7806_i), EC 2.3.1.51
   a 1,2-diacylglycerol-3-phosphate + CoA <=> 1-acyl-sn-glycerol 3-phosphate + acyl-CoA  (intracellular)
   Genes: SSUBM407_RS06400 [SSUBM407_1215]

4. sn-Glycerol-3-phosphate:oxygen 2-oxidoreductase (MNXR14674_i), EC 1.1.3.21
   dioxygen + sn-glycerol 3-phosphate(2-) <=> hydrogen peroxide + glycerone phosphate  (intracellular)
   Genes: glpO [SSUBM407_1155] or MetaCyc_GJD0_1229_MONOMER

5. sn-Glycerol-3-phosphate:NAD+ 2-oxidoreductase (MNXR2438_i), EC 1.1.1.261, 1.1.1.8, 1.1.1.94
   H(+) + NADH(2-) + glycerone phosphate <=> sn-glycerol 3-phosphate(2-) + NAD(+)  (intracellular)
   Genes: SSUBM407_RS09765 [SSUBM407_1897]

6. sn-Glycerol-3-phosphate:NADP+ 2-oxidoreductase (MNXR2439_i), EC 1.1.1.261, 1.1.1.94
   H(+) + NADPH + glycerone phosphate <=> NADP(+) + sn-glycerol 3-phosphate(2-)  (intracellular)
   Genes: SSUBM407_RS09765 [SSUBM407_1897] or MetaCyc_GJD0_1979_MONOMER

7. sn-Glycero-3-phosphocholine glycerophosphohydrolase (MNXR2802_i), EC 3.1.4.2, 3.1.4.46
   H2O + L-alpha-glycerophosphocholine <=> H(+) + sn-glycerol 3-phosphate(2-) + choline  (intracellular)
   Genes: SSUBM407_RS01025 [SSUBM407_0177]

8. CDP-diacylglycerol:sn-glycerol-3-phosphate 3-phosphatidyltransferase (MNXR1099_i), EC 2.7.8.5
   H(+) + CMP + 3-(3-sn-phosphatidyl)-sn-glycerol 1-phosphate <=> a CDP-diacylglycerol + sn-glycerol 3-phosphate(2-)  (intracellular)
   Genes: pgsA [SSUBM407_2019] or MetaCyc_GJD0_2105_MONOMER

9. CTP:phosphatidate cytidyltransferase (MNXR5890_i), EC 2.7.7.41
   H(+) + diphosphate(3-) + a CDP-diacylglycerol <=> H(+) + a 1,2-diacylglycerol-3-phosphate + CTP(3-)  (intracellular)
   Genes: SSUBM407_RS09400 [SSUBM407_1825] or MetaCyc_GJD0_1905_MONOMER

10. ATP:1,2-diacylglycerol 3-phosphotransferase (MNXR1417_i), EC 2.7.1.107
   H(+) + a 1,2-diacylglycerol-3-phosphate + ADP <=> ATP + 1,2-diacyl-sn-glycerol  (intracellular)
   Genes: SSUBM407_RS03085 [SSUBM407_0563] or MetaCyc_GJD0_3_MONOMER or MetaCyc_GJD0_627_MONOMER

11. 1,2-diacyl-sn-glycerol 3-phosphate phosphohydrolase (MNXR4097_i), EC 3.1.3.4, 3.1.3.81
   1,2-diacyl-sn-glycerol + phosphate <=> a 1,2-diacylglycerol-3-phosphate + H2O  (intracellular)
   Genes: SSUBM407_RS03085 [SSUBM407_0563]

12. CTP:1,2-diacyl-sn-glycerol 3-phosphotransferase (MNXR61271_i), EC 2.7.1.174
   H(+) + a 1,2-diacylglycerol-3-phosphate + CDP <=> 1,2-diacyl-sn-glycerol + CTP(3-)  (intracellular)
   Genes: SSUBM407_RS03085 [SSUBM407_0563]

13. CDP-diacylglycerol:phosphatidylglycerol 3-phosphatidyltransferase (MNXR59314_i), EC 2.7.8.-, 2.7.8.5
   H(+) + CMP + a cardiolipin <=> a CDP-diacylglycerol + sn-glycerol 3-phosphate(2-)  (intracellular)
   Genes: cls [SSUBM407_0647] or MetaCyc_GJD0_711_MONOMER

14. R07390 (MNXR56282_i), EC 2.7.8.-
   alditol + a cardiolipin <=> 2 sn-glycerol 3-phosphate(2-)  (intracellular)
   Genes: cls [SSUBM407_0647] or MetaCyc_GJD0_711_MONOMER

15. Phosphatidylglycerophosphate phosphohydrolase (MNXR56093_i), EC 3.1.3.27
   H2O + 3-(3-sn-phosphatidyl)-sn-glycerol 1-phosphate <=> sn-glycerol 3-phosphate(2-) + phosphate  (intracellular)

Genes: SSUBM407_RS06400, plsX, plsY, MetaCyc_GJD0_43_MONOMER, MetaCyc_GJD0_1197_MONOMER, SSUBM407_RS03085, MetaCyc_GJD0_3_MONOMER, MetaCyc_GJD0_627_MONOMER, glpO, MetaCyc_GJD0_1229_MONOMER, SSUBM407_RS01025, SSUBM407_RS09765, MetaCyc_GJD0_1979_MONOMER, SSUBM407_RS09400, MetaCyc_GJD0_1905_MONOMER, pgsA, MetaCyc_GJD0_2105_MONOMER, cls, MetaCyc_GJD0_711_MONOMER